Exchange and demand reactions in Zymomonas mobilis
Subsystem of Zymomonas_mobilis_subsp__mobilis_ATCC_10988_SEED_model (sandialabs/RetSynth), a genome-scale metabolic model of Zymomonas mobilis. It holds 71 reactions.

Boundary reactions, extracellular_0, both ways: Mg; fe3; Citrate; Vitamin B12; Inosine; methanesulfonate; K+; Zn2+; Phosphate; L-Lysine; Dulcose; Sulfoacetate; D-Glucose; D-Fructose; hexanesulfonate; Deoxyinosine; Salicin; Deoxyadenosine; Aminoethanol; D-Mannitol; Xylose; Taurine; Sorbitol; NH3; HYXN; L-Serine; Fe(III)dicitrate; Fe2+; Cytidine; Deoxyguanosine; Isethionate; Cl-; GLUM; Uridine; Thymidine; ethanesulfonate; Cd2+; L-Cysteate; Hg2+; butanesulfonate; Sulfate; MOPS; N-Acetyl-D-glucosamine; Deoxyuridine; Cbl; Cu2+; Pb; Adenosine; TRHL; D-Mannose; Sucrose; Urea; Vitamin B12r; Maltose; Ursin; Deoxycytidine; H2O; CO2; O2; Menaquinone 7; Thiamine phosphate; Ca2+; Heme; Folate; Co2+; Mn2+; Spermidine; CoA; Riboflavin; Ala-His.

Boundary reactions, cytosol_0, both ways: Biomass.